Cardiolipin Biosynthesis CL(i-14:0/a-15:0/i-19:0/i-13:0) (SMP0061396, PW062347)

Organism: Homo sapiens
Category: Disease

Summary:
Cardiolipin (CL) is an important component of the inner mitochondrial membrane where it constitutes about 20% of the total lipid composition. It is essential for the optimal function of numerous enzymes that are involved in mitochondrial energy metabolism. (Wikipedia) Cardiolipin biosynthesis occurs mainly in the mitochondria, but there also exists an alternative synthesis route for CDP-diacylglycerol that takes place in the endoplasmic reticulum. This second route may supplement this pathway. All membrane-localized enzymes are coloured dark green in the image. First, dihydroxyacetone phosphate (or glycerone phosphate) from glycolysis is used by the cytosolic enzyme glycerol-3-phosphate dehydrogenase [NAD(+)] to synthesize sn-glycerol 3-phosphate. Second, the mitochondrial outer membrane enzyme glycerol-3-phosphate acyltransferase esterifies an acyl-group to the sn-1 position of sn-glycerol 3-phosphate to form 1-acyl-sn-glycerol 3-phosphate (lysophosphatidic acid or LPA). Third, the enzyme 1-acyl-sn-glycerol-3-phosphate acyltransferase converts LPA into phosphatidic acid (PA or 1,2-diacyl-sn-glycerol 3-phosphate) by esterifying an acyl-group to the sn-2 position of the glycerol backbone. PA is then transferred to the inner mitochondrial membrane to continue cardiolipin synthesis. Fourth, magnesium-dependent phosphatidate cytidylyltransferase catalyzes the conversion of PA into CDP-diacylglycerol. Fifth, CDP-diacylglycerol--glycerol-3-phosphate 3-phosphatidyltransferase synthesizes phosphatidylglycerophosphate (PGP). Sixth, phosphatidylglycerophosphatase and protein-tyrosine phosphatase dephosphorylates PGP to form phosphatidylglycerol (PG). Last, cardiolipin synthase catalyzes the synthesis of cardiolipin by transferring a phosphatidyl group from a second CDP-diacylglycerol to PG. It requires a divalent metal cation cofactor. Newly synthesized cardiolipins undergo remodeling, a process carried out by the enzyme tafazzin. A mutated tafazzin gene disrupts this post-synthetic remodeling and causes Barth syndrome (BTHS), an X-linked human disease (PMID: 16973164). BTHS patients seem to lack acyl specificity and consequently, many potential cardiolipin species can exist (PMID: 16226238).

Reactions and transport:
1. NADH + Dihydroxyacetone phosphate + Hydrogen Ion => NAD + Glycerol 3-phosphate; catalysed by Glycerol-3-phosphate dehydrogenase [NAD(+)], cytoplasmic (GPD1)
2. Isotetradecanoyl-CoA + Glycerol 3-phosphate => Coenzyme A + LPA(i-14:0/0:0); catalysed by Glycerol-3-phosphate acyltransferase 1, mitochondrial (GPAM)
3. LPA(i-14:0/0:0) + Anteisopentadecanoyl-CoA => Coenzyme A + PA(i-14:0/a-15:0); catalysed by 1-acyl-sn-glycerol-3-phosphate acyltransferase epsilon (AGPAT5)
4. Cytidine triphosphate + PA(i-14:0/a-15:0) => CDP-DG(i-14:0/a-15:0) + Pyrophosphate; catalysed by Phosphatidate cytidylyltransferase 2 (CDS2); EC 2.7.7.41
5. CDP-DG(i-14:0/a-15:0) + Glycerol 3-phosphate => Cytidine monophosphate + PGP(i-14:0/a-15:0); catalysed by CDP-diacylglycerol--glycerol-3-phosphate 3-phosphatidyltransferase, mitochondrial (PGS1); EC 2.7.8.5
6. Water + PGP(i-14:0/a-15:0) => PG(i-14:0/a-15:0) + Phosphate; catalysed by Phosphatidylglycerophosphatase and protein-tyrosine phosphatase 1 (PTPMT1)
7. CDP-DG(i-19:0/i-13:0) + PG(i-14:0/a-15:0) => Cytidine monophosphate + CL(i-14:0/a-15:0/i-19:0/i-13:0); catalysed by Cardiolipin synthase (CRLS1)

Linked pathways:
Glycolysis via Dihydroxyacetone phosphate

Proteins:
Phosphatidate cytidylyltransferase 2 (CDS2, O95674); Cardiolipin synthase (CRLS1, Q9UJA2); CDP-diacylglycerol--glycerol-3-phosphate 3-phosphatidyltransferase, mitochondrial (PGS1, Q32NB8); Glycerol-3-phosphate acyltransferase 1, mitochondrial (GPAM, Q9HCL2); Glycerol-3-phosphate dehydrogenase [NAD(+)], cytoplasmic (GPD1, P21695); Phosphatidylglycerophosphatase and protein-tyrosine phosphatase 1 (PTPMT1, Q8WUK0); 1-acyl-sn-glycerol-3-phosphate acyltransferase epsilon (AGPAT5, Q9NUQ2)

Metabolites:
Anteisopentadecanoyl-CoA; CDP-DG(i-14:0/a-15:0); CDP-DG(i-19:0/i-13:0); CL(i-14:0/a-15:0/i-19:0/i-13:0); Coenzyme A; Cytidine monophosphate; Cytidine triphosphate; Dihydroxyacetone phosphate; Glycerol 3-phosphate; Hydrogen Ion; Isotetradecanoyl-CoA; LPA(i-14:0/0:0); NAD; NADH; PA(i-14:0/a-15:0); PG(i-14:0/a-15:0); PGP(i-14:0/a-15:0); Phosphate; Pyrophosphate; Water

References:
PMID 16678169, PMID 21173190, PMID 22409430, PMID 18238778, PMID 16460752, PMID 24549054, PMID 7772607, PMID 14702039, PMID 17974005